Organism: Rattus norvegicus
Category: Metabolic

Summary
A triglyceride (TG, triacylglycerol, TAG, or triacylglyceride) is an ester derived from glycerol and three fatty acids. Triglycerides are the main constituents of body fat in humans and other animals, as well as vegetable fat. They are also present in the blood to enable the bidirectional transference of adipose fat and blood glucose from the liver, and are a major component of human skin oils (Wikipedia). De novo biosynthesis of triglycerides is also known as the phosphatidic acid pathway, and it is mainly associated with the liver and adipose tissue. All membrane-localized enzymes are coloured dark green in the image. First, dihydroxyacetone phosphate (or glycerone phosphate) from glycolysis is used by the cytosolic enzyme glycerol-3-phosphate dehydrogenase [NAD(+)] to synthesize sn-glycerol 3-phosphate. Second, the mitochondrial outer membrane enzyme glycerol-3-phosphate acyltransferase esterifies an acyl-group to the sn-1 position of sn-glycerol 3-phosphate to form 1-acyl-sn-glycerol 3-phosphate (lysophosphatidic acid or LPA). The next three steps are localized to the endoplasmic reticulum membrane. The enzyme 1-acyl-sn-glycerol-3-phosphate acyltransferase converts LPA into phosphatidic acid (1,2-diacyl-sn-glycerol 3-phosphate) by esterifying an acyl-group to the sn-2 position of the glycerol backbone. Next, magnesium-dependent phosphatidate phosphatase catalyzes the conversion of phosphatidic acid into diacylglycerol. Last, the enzyme diacylglycerol O-acyltransferase synthesizes triacylglycerol from diacylglycerol and a fatty acyl-CoA.

Reactions and transport
1. NADH + Dihydroxyacetone phosphate + Hydrogen Ion => NAD + Glycerol 3-phosphate; catalyst: Glycerol-3-phosphate dehydrogenase [NAD(+)], cytoplasmic (Gpd1l)
2. Octanoyl-CoA + Glycerol 3-phosphate => Coenzyme A + LPA(8:0/0:0); catalyst: Glycerol-3-phosphate acyltransferase 2, mitochondrial (Gpat2)
3. Transport: LPA(8:0/0:0) [Mitochondrial Outer Membrane] => LPA(8:0/0:0) [Endoplasmic Reticulum Membrane]
4. LPA(8:0/0:0) + Isododecanoyl-CoA => Coenzyme A + PA(8:0/i-12:0); catalyst: 1-acylglycerol-3-phosphate O-acyltransferase 1
5. Water + PA(8:0/i-12:0) => DG(8:0/i-12:0/0:0) + Phosphate; catalyst: Lipin 2
6. Isotridecanoyl-CoA + DG(8:0/i-12:0/0:0) => Coenzyme A + TG(8:0/i-12:0/i-13:0); catalyst: Diacylglycerol O-acyltransferase (Dgat1)

Linked pathways
Glycolysis via Dihydroxyacetone phosphate

Proteins
Glycerol-3-phosphate dehydrogenase [NAD(+)] (Gpd1l, D3ZAP9); Glycerol-3-phosphate acyltransferase 2, mitochondrial (Gpat2, D3ZI76); 1-acylglycerol-3-phosphate O-acyltransferase 1; Lipin 2; Diacylglycerol O-acyltransferase 1 (Dgat1, Q9ERM3)

Metabolites
Coenzyme A; DG(8:0/i-12:0/0:0); Dihydroxyacetone phosphate; Glycerol 3-phosphate; Hydrogen Ion; Isododecanoyl-CoA; Isotridecanoyl-CoA; LPA(8:0/0:0); NAD; NADH; Octanoyl-CoA; PA(8:0/i-12:0); Phosphate; TG(8:0/i-12:0/i-13:0); Water

Pathway: De Novo Triacylglycerol Biosynthesis TG(8:0/i-12:0/i-13:0) (SMP0106583, PW107624)